LF82 (PaulineGHG/aucomana): glycolysis II (from fructose 6-phosphate)
Organism: an organism or community that the file does not name
11 reactions and 24 genes.

1. enolase (2PGADEHYDRAT-RXN)
   2-phospho-D-glycerate <=> H2O + phosphoenolpyruvate  (cytosol)
   Genes: (LF82_2028) or (LF82_0562) or (LF82_2027)

2. Pyruvate kinase II (PEPDEPHOS-RXN)
   H+ + ADP + phosphoenolpyruvate => pyruvate + ATP  (cytosol)
   Genes: (LF82_1789) or (LF82_1790)

3. Phosphoenolpyruvate synthase (PEPSYNTH-RXN)
   H2O + ATP + pyruvate <=> 2 H+ + phosphate + phosphoenolpyruvate + AMP  (cytosol)
   Genes: LF82_1709

4. phosphoglycerate mutase gpmB (3PGAREARR-RXN)
   2-phospho-D-glycerate <=> 3-phospho-D-glycerate  (cytosol)
   Genes: (LF82_0917) or (LF82_0916) or (LF82_3719)

5. Phosphoglycerate kinase (PHOSGLYPHOS-RXN)
   3-phospho-D-glycerate + ATP <=> 3-phospho-D-glyceroyl phosphate + ADP  (cytosol)
   Genes: LF82_1630

6. glyceraldehyde-3-phosphate dehydrogenase c (GAPOXNPHOSPHN-RXN)
   D-glyceraldehyde 3-phosphate + phosphate + NAD+ <=> H+ + 3-phospho-D-glyceroyl phosphate + NADH  (cytosol)
   Genes: (LF82_0802) or (LF82_0801)

7. phosphoglycerate mutase gpmB (RXN-15513)
   2-phospho-D-glycerate <=> 3-phospho-D-glycerate  (cytosol)
   Genes: (LF82_0916) or (LF82_3719) or (LF82_0917)

8. 6-phosphofructokinase isozyme 2 (6PFRUCTPHOS-RXN)
   β-D-fructofuranose 6-phosphate + ATP => H+ + ADP + β-D-fructose 1,6-bisphosphate  (cytosol)
   Genes: (LF82_1620) or (LF82_1619)

9. Fructose-bisphosphate aldolase (F16ALDOLASE-RXN)
   β-D-fructose 1,6-bisphosphate <=> glycerone phosphate + D-glyceraldehyde 3-phosphate  (cytosol)
   Genes: (LF82_0623) or (LF82_0624) or (LF82_566) or (LF82_2895) or (LF82_538)

10. Triosephosphate isomerase (TRIOSEPISOMERIZATION-RXN)
   D-glyceraldehyde 3-phosphate <=> glycerone phosphate  (cytosol)
   Genes: LF82_2292

11. Fructose-1,6-bisphosphatase class II glpX (F16BDEPHOS-RXN)
   β-D-fructose 1,6-bisphosphate + H2O => β-D-fructofuranose 6-phosphate + phosphate  (cytosol)
   Genes: (LF82_0874) or (LF82_0625) or (LF82_2618 and LF82_602)